Pathway: Biosynthesis of amino acids - Antarcticibacterium flavum
KEGG pathway afla01230
Organism: Antarcticibacterium flavum (Prokaryotes > Bacteria > Bacteroidota > Antarcticibacterium)
The steps and any description are KEGG's general ones. This genome's genes are matched to them by orthology.
Class: Pathway map

This map presents a modular architecture of the biosynthesis pathways of twenty amino acids, which may be viewed as consisting of the core part and its extensions. The core part is the KEGG module for conversion of three-carbon compounds from glyceraldehyde-3P to pyruvate, together with the pathways around serine and glycine. This KEGG module is the most conserved one in the KEGG MODULE database and is found in almost all the completely sequenced genomes. The extensions are the pathways containing the reaction modules RM001, RM033, RM032, and RM002 for biosynthesis of branched-chain amino acids (left) and basic amino acids (bottom), and the pathways for biosynthesis of histidine and aromatic amino acids (top right). It is interesting to note that the so-called essential amino acids that cannot be synthesized in human and other organisms generally appear in these extensions. Furthermore, the bottom extension of basic amino acids appears to be most divergent containing multiple pathways for lysine biosynthesis and multiple gene sets for arginine biosynthesis.

[Lysine biosynthesis, DAP aminotransferase pathway, aspartate => lysine (module M00527, complete in this genome)]
Step 1: L-Aspartate => 4-Phospho-L-aspartate. ATP + L-Aspartate <=> ADP + 4-Phospho-L-aspartate (R00480, EC 2.7.2.4). Catalysed by aspartate kinase: FHG64_01590, FHG64_08080; bifunctional aspartokinase / homoserine dehydrogenase 1: thrA (FHG64_03830).
Step 2: 4-Phospho-L-aspartate => L-Aspartate 4-semialdehyde. L-Aspartate 4-semialdehyde + Orthophosphate + NADP+ <=> 4-Phospho-L-aspartate + NADPH + H+ (R02291, EC 1.2.1.11). Catalysed by aspartate-semialdehyde dehydrogenase: FHG64_09905.
Step 3: L-Aspartate 4-semialdehyde => (2S,4S)-4-Hydroxy-2,3,4,5-tetrahydrodipicolinate. L-Aspartate 4-semialdehyde + Pyruvate <=> (2S,4S)-4-Hydroxy-2,3,4,5-tetrahydrodipicolinate + H2O (R10147, EC 4.3.3.7). Catalysed by 4-hydroxy-tetrahydrodipicolinate synthase: FHG64_14465.
Step 4: (2S,4S)-4-Hydroxy-2,3,4,5-tetrahydrodipicolinate => 2,3,4,5-Tetrahydrodipicolinate. 2,3,4,5-Tetrahydrodipicolinate + NAD+ + H2O <=> (2S,4S)-4-Hydroxy-2,3,4,5-tetrahydrodipicolinate + NADH + H+ (R04198, EC 1.17.1.8). Catalysed by 4-hydroxy-tetrahydrodipicolinate reductase: dapB (FHG64_17140). Alternatively: 2,3,4,5-Tetrahydrodipicolinate + NADP+ + H2O <=> (2S,4S)-4-Hydroxy-2,3,4,5-tetrahydrodipicolinate + NADPH + H+ (R04199, EC 1.17.1.8). Catalysed by 4-hydroxy-tetrahydrodipicolinate reductase: dapB.
Step 5: 2,3,4,5-Tetrahydrodipicolinate => LL-2,6-Diaminoheptanedioate. LL-2,6-Diaminoheptanedioate + 2-Oxoglutarate <=> 2,3,4,5-Tetrahydrodipicolinate + L-Glutamate + H2O (R07613, EC 2.6.1.83). Catalysed by LL-diaminopimelate aminotransferase: FHG64_05470.
Step 6: LL-2,6-Diaminoheptanedioate <=> meso-2,6-Diaminoheptanedioate (R02735, EC 5.1.1.7). Catalysed by diaminopimelate epimerase: FHG64_14355.
Step 7: meso-2,6-Diaminoheptanedioate => L-Lysine. meso-2,6-Diaminoheptanedioate <=> L-Lysine + CO2 (R00451, EC 4.1.1.20). Catalysed by diaminopimelate decarboxylase: lysA (FHG64_04625).

[Histidine biosynthesis, PRPP => histidine (module M00026, complete in this genome)]
Step 1: 5-Phospho-alpha-D-ribose 1-diphosphate => 1-(5-Phospho-D-ribosyl)-ATP. 1-(5-Phospho-D-ribosyl)-ATP + Diphosphate <=> ATP + 5-Phospho-alpha-D-ribose 1-diphosphate (R01071, EC 2.4.2.17). Catalysed by ATP phosphoribosyltransferase: FHG64_01760.
Step 2: 1-(5-Phospho-D-ribosyl)-ATP => Phosphoribosyl-AMP. 1-(5-Phospho-D-ribosyl)-ATP + H2O <=> Phosphoribosyl-AMP + Diphosphate (R04035, EC 3.6.1.31). Catalysed by phosphoribosyl-AMP cyclohydrolase / phosphoribosyl-ATP pyrophosphohydrolase: FHG64_01725.
Step 3: Phosphoribosyl-AMP => 5-(5-Phospho-D-ribosylaminoformimino)-1-(5-phosphoribosyl)-imidazole-4-carboxamide. Phosphoribosyl-AMP + H2O <=> 5-(5-Phospho-D-ribosylaminoformimino)-1-(5-phosphoribosyl)-imidazole-4-carboxamide (R04037, EC 3.5.4.19). Catalysed by phosphoribosyl-AMP cyclohydrolase / phosphoribosyl-ATP pyrophosphohydrolase: FHG64_01725.
Step 4: 5-(5-Phospho-D-ribosylaminoformimino)-1-(5-phosphoribosyl)-imidazole-4-carboxamide <=> N-(5'-Phospho-D-1'-ribulosylformimino)-5-amino-1-(5''-phospho-D-ribosyl)-4-imidazolecarboxamide (R04640, EC 5.3.1.16). Catalysed by phosphoribosylformimino-5-aminoimidazole carboxamide ribotide isomerase: hisA (FHG64_01735).
Step 5: N-(5'-Phospho-D-1'-ribulosylformimino)-5-amino-1-(5''-phospho-D-ribosyl)-4-imidazolecarboxamide => D-erythro-1-(Imidazol-4-yl)glycerol 3-phosphate. N-(5'-Phospho-D-1'-ribulosylformimino)-5-amino-1-(5''-phospho-D-ribosyl)-4-imidazolecarboxamide + L-Glutamine <=> D-erythro-1-(Imidazol-4-yl)glycerol 3-phosphate + 1-(5'-Phosphoribosyl)-5-amino-4-imidazolecarboxamide + L-Glutamate (R04558, EC 4.3.2.10). Catalysed by imidazole glycerol-phosphate synthase subunit HisF: hisF (FHG64_01730); imidazole glycerol-phosphate synthase subunit HisH: hisH (FHG64_01740).
Step 6: D-erythro-1-(Imidazol-4-yl)glycerol 3-phosphate => 3-(Imidazol-4-yl)-2-oxopropyl phosphate. D-erythro-1-(Imidazol-4-yl)glycerol 3-phosphate <=> 3-(Imidazol-4-yl)-2-oxopropyl phosphate + H2O (R03457, EC 4.2.1.19). Catalysed by imidazoleglycerol-phosphate dehydratase / histidinol-phosphatase: hisB (FHG64_01745).
Step 7: 3-(Imidazol-4-yl)-2-oxopropyl phosphate => L-Histidinol phosphate. L-Histidinol phosphate + 2-Oxoglutarate <=> 3-(Imidazol-4-yl)-2-oxopropyl phosphate + L-Glutamate (R03243, EC 2.6.1.9). Catalysed by histidinol-phosphate aminotransferase: hisC (FHG64_01750).
Step 8: L-Histidinol phosphate => L-Histidinol. L-Histidinol phosphate + H2O <=> L-Histidinol + Orthophosphate (R03013, EC 3.1.3.15). Catalysed by imidazoleglycerol-phosphate dehydratase / histidinol-phosphatase: hisB.
Step 9: L-Histidinol => L-Histidinal. L-Histidinol + NAD+ <=> L-Histidinal + NADH + H+ (R03012, EC 1.1.1.23). Catalysed by histidinol dehydrogenase: hisD (FHG64_01755).
Step 10: L-Histidinal => L-Histidine. L-Histidinal + H2O + NAD+ <=> L-Histidine + NADH + H+ (R01163, EC 1.1.1.23). Catalysed by histidinol dehydrogenase: hisD.

[Tryptophan biosynthesis, chorismate => tryptophan (module M00023, complete in this genome)]
Step 1: Chorismate => Anthranilate. Chorismate + Ammonia <=> Anthranilate + Pyruvate + H2O (R00985, EC 4.1.3.27). Catalysed by anthranilate synthase component I: FHG64_13995; anthranilate synthase component II: FHG64_13990. Alternatively: Chorismate + L-Glutamine <=> Anthranilate + Pyruvate + L-Glutamate (R00986, EC 4.1.3.27). Catalysed by anthranilate synthase component I: FHG64_13995; anthranilate synthase component II: FHG64_13990.
Step 2: Anthranilate => N-(5-Phospho-D-ribosyl)anthranilate. N-(5-Phospho-D-ribosyl)anthranilate + Diphosphate <=> Anthranilate + 5-Phospho-alpha-D-ribose 1-diphosphate (R01073, EC 2.4.2.18). Catalysed by anthranilate phosphoribosyltransferase: trpD (FHG64_13985).
Step 3: N-(5-Phospho-D-ribosyl)anthranilate <=> 1-(2-Carboxyphenylamino)-1-deoxy-D-ribulose 5-phosphate (R03509, EC 5.3.1.24). Catalysed by phosphoribosylanthranilate isomerase: FHG64_13975.
Step 4: 1-(2-Carboxyphenylamino)-1-deoxy-D-ribulose 5-phosphate => Indoleglycerol phosphate. 1-(2-Carboxyphenylamino)-1-deoxy-D-ribulose 5-phosphate <=> Indoleglycerol phosphate + CO2 + H2O (R03508, EC 4.1.1.48). Catalysed by indole-3-glycerol phosphate synthase: trpC (FHG64_13980).
Step 5: Indoleglycerol phosphate => L-Tryptophan. L-Serine + Indoleglycerol phosphate <=> L-Tryptophan + D-Glyceraldehyde 3-phosphate + H2O (R02722, EC 4.2.1.20). Catalysed by tryptophan synthase alpha chain: FHG64_13965; tryptophan synthase beta chain: trpB (FHG64_13970).

[Threonine biosynthesis, aspartate => homoserine => threonine (module M00018, complete in this genome)]
Step 1: L-Aspartate => 4-Phospho-L-aspartate. Reaction R00480 (FHG64_01590, FHG64_08080, thrA), as in step 1 of module M00527.
Step 2: 4-Phospho-L-aspartate => L-Aspartate 4-semialdehyde. Reaction R02291 (FHG64_09905), as in step 2 of module M00527.
Step 3: L-Aspartate 4-semialdehyde => L-Homoserine. L-Homoserine + NAD+ <=> L-Aspartate 4-semialdehyde + NADH + H+ (R01773, EC 1.1.1.3). Catalysed by bifunctional aspartokinase / homoserine dehydrogenase 1: thrA. Alternatively: L-Homoserine + NADP+ <=> L-Aspartate 4-semialdehyde + NADPH + H+ (R01775, EC 1.1.1.3). Catalysed by bifunctional aspartokinase / homoserine dehydrogenase 1: thrA.
Step 4: L-Homoserine => O-Phospho-L-homoserine. ATP + L-Homoserine <=> ADP + O-Phospho-L-homoserine (R01771, EC 2.7.1.39). Catalysed by homoserine kinase: FHG64_03825.
Step 5: O-Phospho-L-homoserine => L-Threonine. O-Phospho-L-homoserine + H2O <=> L-Threonine + Orthophosphate (R01466, EC 4.2.3.1). Catalysed by threonine synthase: thrC (FHG64_03820).

[Pentose phosphate pathway, non-oxidative phase, fructose-6P => ribose-5P (module M00007, complete in this genome)]
Step 1: D-Fructose 6-phosphate + D-Glyceraldehyde 3-phosphate <=> D-Erythrose 4-phosphate + D-Xylulose 5-phosphate (R01067, EC 2.2.1.1). Catalysed by transketolase: FHG64_14210, FHG64_14215.
Step 2: D-Erythrose 4-phosphate + D-Fructose 6-phosphate <=> Sedoheptulose 7-phosphate + D-Glyceraldehyde 3-phosphate. Sedoheptulose 7-phosphate + D-Glyceraldehyde 3-phosphate <=> D-Erythrose 4-phosphate + D-Fructose 6-phosphate (R08575, EC 2.2.1.2). Catalysed by transaldolase: fsa (FHG64_16260).
Step 3: Sedoheptulose 7-phosphate + D-Glyceraldehyde 3-phosphate <=> D-Ribose 5-phosphate + D-Xylulose 5-phosphate (R01641, EC 2.2.1.1). Catalysed by transketolase: FHG64_14210, FHG64_14215.
Step 4: D-Xylulose 5-phosphate <=> D-Ribulose 5-phosphate. D-Ribulose 5-phosphate <=> D-Xylulose 5-phosphate (R01529, EC 5.1.3.1). Catalysed by ribulose-phosphate 3-epimerase: FHG64_05960, rpe (FHG64_17265).
Step 5: D-Ribulose 5-phosphate <=> D-Ribose 5-phosphate. D-Ribose 5-phosphate <=> D-Ribulose 5-phosphate (R01056, EC 5.3.1.6). Catalysed by ribose 5-phosphate isomerase B: rpiB (FHG64_09585).

[Citrate cycle, first carbon oxidation, oxaloacetate => 2-oxoglutarate (module M00010, complete in this genome)]
Step 1: Oxaloacetate + Acetyl-CoA => Citrate. Citrate + CoA <=> Acetyl-CoA + H2O + Oxaloacetate (R00351, EC 2.3.3.1). Catalysed by citrate synthase: FHG64_06955.
Step 2: Citrate => Isocitrate. Citrate <=> cis-Aconitate + H2O (R01325, EC 4.2.1.3). Catalysed by aconitate hydratase: FHG64_01290, FHG64_14115. Then: Isocitrate <=> cis-Aconitate + H2O (R01900, EC 4.2.1.3). Catalysed by aconitate hydratase: FHG64_01290, FHG64_14115. Alternatively: Citrate <=> Isocitrate (R01324, EC 4.2.1.3). Catalysed by aconitate hydratase: FHG64_01290, FHG64_14115.
Step 3: Isocitrate => 2-Oxoglutarate. Isocitrate + NADP+ <=> Oxalosuccinate + NADPH + H+ (R01899, EC 1.1.1.42). Catalysed by isocitrate dehydrogenase: FHG64_14320. Then: Oxalosuccinate <=> 2-Oxoglutarate + CO2 (R00268, EC 1.1.1.42). Catalysed by isocitrate dehydrogenase: FHG64_14320. Alternatively: Isocitrate + NADP+ <=> 2-Oxoglutarate + CO2 + NADPH + H+ (R00267, EC 1.1.1.42). Catalysed by isocitrate dehydrogenase: FHG64_14320.

[Proline biosynthesis, glutamate => proline (module M00015, complete in this genome)]
Step 1: L-Glutamate => L-Glutamyl 5-phosphate. ATP + L-Glutamate <=> ADP + L-Glutamyl 5-phosphate (R00239, EC 2.7.2.11). Catalysed by glutamate 5-kinase: proB (FHG64_03780).
Step 2: L-Glutamyl 5-phosphate => L-Glutamate 5-semialdehyde. L-Glutamate 5-semialdehyde + Orthophosphate + NADP+ <=> L-Glutamyl 5-phosphate + NADPH + H+ (R03313, EC 1.2.1.41). Catalysed by glutamate-5-semialdehyde dehydrogenase: FHG64_03785.
Step 3: L-Glutamate 5-semialdehyde => (S)-1-Pyrroline-5-carboxylate. L-Glutamate 5-semialdehyde <=> (S)-1-Pyrroline-5-carboxylate + H2O (R03314). Non-enzymatic.
Step 4: (S)-1-Pyrroline-5-carboxylate => L-Proline. L-Proline + NADP+ <=> (S)-1-Pyrroline-5-carboxylate + NADPH + H+ (R01251, EC 1.5.1.2). Catalysed by pyrroline-5-carboxylate reductase: FHG64_03775, proC (FHG64_04415).

[Lysine biosynthesis, succinyl-DAP pathway, aspartate => lysine (module M00016, partly present)]
Step 1: L-Aspartate => 4-Phospho-L-aspartate. Reaction R00480 (FHG64_01590, FHG64_08080, thrA), as in step 1 of module M00527.
Step 2: 4-Phospho-L-aspartate => L-Aspartate 4-semialdehyde. Reaction R02291 (FHG64_09905), as in step 2 of module M00527.
Step 3: L-Aspartate 4-semialdehyde => (2S,4S)-4-Hydroxy-2,3,4,5-tetrahydrodipicolinate. Reaction R10147 (FHG64_14465), as in step 3 of module M00527.
Step 4: (2S,4S)-4-Hydroxy-2,3,4,5-tetrahydrodipicolinate => 2,3,4,5-Tetrahydrodipicolinate. Reaction R04198 (dapB), as in step 4 of module M00527. Alternatively: Reaction R04199 (dapB), as in step 4 of module M00527.
Step 5: 2,3,4,5-Tetrahydrodipicolinate => N-Succinyl-2-L-amino-6-oxoheptanedioate. Succinyl-CoA + 2,3,4,5-Tetrahydrodipicolinate + H2O <=> CoA + N-Succinyl-2-L-amino-6-oxoheptanedioate (R04365, EC 2.3.1.117). Catalysed by 2,3,4,5-tetrahydropyridine-2,6-dicarboxylate N-succinyltransferase: FHG64_16935.
Step 6: N-Succinyl-2-L-amino-6-oxoheptanedioate => N-Succinyl-LL-2,6-diaminoheptanedioate. N-Succinyl-LL-2,6-diaminoheptanedioate + 2-Oxoglutarate <=> N-Succinyl-2-L-amino-6-oxoheptanedioate + L-Glutamate (R04475, EC 2.6.1.17). Catalysed by acetylornithine/N-succinyldiaminopimelate aminotransferase: FHG64_04410, FHG64_17000, FHG64_18500.
Step 7: N-Succinyl-LL-2,6-diaminoheptanedioate => LL-2,6-Diaminoheptanedioate. Reaction R02734. No gene is listed for this step.
Step 8: LL-2,6-Diaminoheptanedioate => meso-2,6-Diaminoheptanedioate. Reaction R02735 (FHG64_14355), as in step 6 of module M00527.
Step 9: meso-2,6-Diaminoheptanedioate => L-Lysine. Reaction R00451 (lysA), as in step 7 of module M00527.

[Valine/isoleucine biosynthesis, pyruvate => valine / 2-oxobutanoate => isoleucine (module M00019, partly present)]
Step 1: Pyruvate => (S)-2-Acetolactate. (S)-2-Acetolactate + CO2 <=> 2 Pyruvate (R00226, EC 2.2.1.6). Catalysed by acetolactate synthase I/II/III large subunit: ilvB (FHG64_04380); acetolactate synthase I/III small subunit: ilvN (FHG64_04375).
Step 2: (S)-2-Acetolactate <=> 3-Hydroxy-3-methyl-2-oxobutanoic acid (R05071, EC 1.1.1.86). Catalysed by ketol-acid reductoisomerase: ilvC (FHG64_04370).
Step 3: 3-Hydroxy-3-methyl-2-oxobutanoic acid => (R)-2,3-Dihydroxy-3-methylbutanoate. (R)-2,3-Dihydroxy-3-methylbutanoate + NADP+ <=> 3-Hydroxy-3-methyl-2-oxobutanoic acid + NADPH + H+ (R04440, EC 1.1.1.86). Catalysed by ketol-acid reductoisomerase: ilvC.
* Alternative to steps 2-3: (S)-2-Acetolactate => (R)-2,3-Dihydroxy-3-methylbutanoate. (R)-2,3-Dihydroxy-3-methylbutanoate + NADP+ <=> (S)-2-Acetolactate + NADPH + H+ (R04439, EC 1.1.1.86). Catalysed by ketol-acid reductoisomerase: ilvC.
Step 4: (R)-2,3-Dihydroxy-3-methylbutanoate => 3-Methyl-2-oxobutanoic acid. Reaction R04441. No gene is listed for this step.
Step 5: 3-Methyl-2-oxobutanoic acid <=> L-Valine. L-Valine + 2-Oxoglutarate <=> 3-Methyl-2-oxobutanoic acid + L-Glutamate (R01214, EC 2.6.1.42). Catalysed by branched-chain amino acid aminotransferase: FHG64_04860, FHG64_18755.
Step 6: New starting compound: 2-Oxobutanoate => (S)-2-Aceto-2-hydroxybutanoate. Pyruvate + 2-Oxobutanoate <=> (S)-2-Aceto-2-hydroxybutanoate + CO2 (R08648, EC 2.2.1.6). Catalysed by acetolactate synthase I/II/III large subunit: ilvB; acetolactate synthase I/III small subunit: ilvN.
Step 7: (S)-2-Aceto-2-hydroxybutanoate <=> (R)-3-Hydroxy-3-methyl-2-oxopentanoate (R05069, EC 1.1.1.86). Catalysed by ketol-acid reductoisomerase: ilvC.
Step 8: (R)-3-Hydroxy-3-methyl-2-oxopentanoate => (R)-2,3-Dihydroxy-3-methylpentanoate. (R)-2,3-Dihydroxy-3-methylpentanoate + NADP+ <=> (R)-3-Hydroxy-3-methyl-2-oxopentanoate + NADPH + H+ (R05068, EC 1.1.1.86). Catalysed by ketol-acid reductoisomerase: ilvC.
Step 9: (R)-2,3-Dihydroxy-3-methylpentanoate => (S)-3-Methyl-2-oxopentanoic acid. Reaction R05070. No gene is listed for this step.
Step 10: (S)-3-Methyl-2-oxopentanoic acid <=> L-Isoleucine. L-Isoleucine + 2-Oxoglutarate <=> (S)-3-Methyl-2-oxopentanoic acid + L-Glutamate (R02199, EC 2.6.1.42). Catalysed by branched-chain amino acid aminotransferase: FHG64_04860, FHG64_18755.

[Methionine biosynthesis, aspartate => homoserine => methionine (module M00017, partly present)]
Step 1: L-Aspartate => 4-Phospho-L-aspartate. Reaction R00480 (FHG64_01590, FHG64_08080, thrA), as in step 1 of module M00527.
Step 2: 4-Phospho-L-aspartate => L-Aspartate 4-semialdehyde. Reaction R02291 (FHG64_09905), as in step 2 of module M00527.
Step 3: L-Aspartate 4-semialdehyde => L-Homoserine. Reaction R01773 (thrA), as in step 3 of module M00018. Alternatively: Reaction R01775 (thrA), as in step 3 of module M00018.
Step 4: L-Homoserine => O-Succinyl-L-homoserine. Reaction R01777. No gene is listed for this step.
Step 5: O-Succinyl-L-homoserine => L-Cystathionine. Reaction R03260. No gene is listed for this step.
Step 6: From the product of step 3: L-Homoserine => O-Phospho-L-homoserine. Reaction R01771 (FHG64_03825), as in step 4 of module M00018.
Step 7: O-Phospho-L-homoserine => L-Cystathionine. Reaction R13363. No gene is listed for this step.
Step 8: L-Cystathionine => L-Homocysteine. L-Cystathionine + H2O <=> L-Homocysteine + Ammonia + Pyruvate (R01286, EC 4.4.1.13). Catalysed by cysteine-S-conjugate beta-lyase: FHG64_08950, FHG64_16545.
Step 9: L-Homocysteine => L-Methionine. 5-Methyltetrahydrofolate + L-Homocysteine <=> Tetrahydrofolate + L-Methionine (R00946, EC 2.1.1.13). Catalysed by 5-methyltetrahydrofolate--homocysteine methyltransferase: FHG64_05505.

[Glycolysis, core module involving three-carbon compounds (module M00002, partly present)]
Step 1: Glycerone phosphate <=> D-Glyceraldehyde 3-phosphate. D-Glyceraldehyde 3-phosphate <=> Glycerone phosphate (R01015, EC 5.3.1.1). Catalysed by triosephosphate isomerase (TIM): FHG64_05225.
Step 2: D-Glyceraldehyde 3-phosphate <=> 3-Phospho-D-glyceroyl phosphate. D-Glyceraldehyde 3-phosphate + Orthophosphate + NAD+ <=> 3-Phospho-D-glyceroyl phosphate + NADH + H+ (R01061, EC 1.2.1.12, 1.2.1.59). Catalysed by glyceraldehyde 3-phosphate dehydrogenase (phosphorylating): gap (FHG64_04490), gap (FHG64_13815), FHG64_14345; glyceraldehyde-3-phosphate dehydrogenase (NAD(P)+) (phosphorylating): FHG64_12925. Alternatively: D-Glyceraldehyde 3-phosphate + Orthophosphate + NADP+ <=> 3-Phospho-D-glyceroyl phosphate + NADPH + H+ (R01063, EC 1.2.1.59). Catalysed by glyceraldehyde-3-phosphate dehydrogenase (NAD(P)+) (phosphorylating): FHG64_12925.
Step 3: 3-Phospho-D-glyceroyl phosphate <=> 3-Phospho-D-glycerate. ATP + 3-Phospho-D-glycerate <=> ADP + 3-Phospho-D-glyceroyl phosphate (R01512, EC 2.7.2.3). Catalysed by phosphoglycerate kinase: FHG64_09480.
Step 4: 3-Phospho-D-glycerate <=> 2-Phospho-D-glycerate. 2-Phospho-D-glycerate <=> 3-Phospho-D-glycerate (R01518, EC 5.4.2.12). Catalysed by 2,3-bisphosphoglycerate-independent phosphoglycerate mutase: FHG64_13655.
Step 5: 2-Phospho-D-glycerate <=> Phosphoenolpyruvate. Reaction R00658. No gene is listed for this step.
Step 6: Phosphoenolpyruvate => Pyruvate. ATP + Pyruvate <=> ADP + Phosphoenolpyruvate (R00200, EC 2.7.1.40). Catalysed by pyruvate kinase: FHG64_05165, pyk (FHG64_10065).

[Arginine biosynthesis, glutamate => acetylcitrulline => arginine (module M00845, partly present)]
Step 1: L-Glutamate => N-Acetyl-L-glutamate. Reaction R00259. No gene is listed for this step.
Step 2: N-Acetyl-L-glutamate => N-Acetyl-L-glutamate 5-phosphate. ATP + N-Acetyl-L-glutamate <=> ADP + N-Acetyl-L-glutamate 5-phosphate (R02649, EC 2.7.2.8). Catalysed by acetylglutamate kinase: argB (FHG64_04400).
Step 3: N-Acetyl-L-glutamate 5-phosphate => N-Acetyl-L-glutamate 5-semialdehyde. N-Acetyl-L-glutamate 5-semialdehyde + Orthophosphate + NADP+ <=> N-Acetyl-L-glutamate 5-phosphate + NADPH + H+ (R03443, EC 1.2.1.38). Catalysed by N-acetyl-gamma-glutamyl-phosphate reductase: FHG64_04420.
Step 4: N-Acetyl-L-glutamate 5-semialdehyde => N-Acetylornithine. N-Acetylornithine + 2-Oxoglutarate <=> N-Acetyl-L-glutamate 5-semialdehyde + L-Glutamate (R02283, EC 2.6.1.11). Catalysed by acetylornithine/N-succinyldiaminopimelate aminotransferase: FHG64_04410, FHG64_17000, FHG64_18500.
Step 5: N-Acetylornithine + Carbamoyl phosphate => N-Acetyl-L-citrulline. Reaction R07245. No gene is listed for this step.
Step 6: N-Acetyl-L-citrulline => L-Citrulline. N-Acetyl-L-citrulline + H2O <=> Acetate + L-Citrulline (R09107, EC 3.5.1.16). Catalysed by acetylornithine deacetylase: FHG64_04395.
Step 7: L-Citrulline + L-Aspartate => N-(L-Arginino)succinate. ATP + L-Citrulline + L-Aspartate <=> AMP + Diphosphate + N-(L-Arginino)succinate (R01954, EC 6.3.4.5). Catalysed by argininosuccinate synthase: FHG64_04425.
Step 8: N-(L-Arginino)succinate => L-Arginine + Fumarate. N-(L-Arginino)succinate <=> Fumarate + L-Arginine (R01086, EC 4.3.2.1). Catalysed by argininosuccinate lyase: argH (FHG64_04390).

[Shikimate pathway, phosphoenolpyruvate + erythrose-4P => chorismate (module M00022, partly present)]
Step 1: Phosphoenolpyruvate + D-Erythrose 4-phosphate => 2-Dehydro-3-deoxy-D-arabino-heptonate 7-phosphate. Reaction R01826. No gene is listed for this step.
Step 2: 2-Dehydro-3-deoxy-D-arabino-heptonate 7-phosphate => 3-Dehydroquinate. 2-Dehydro-3-deoxy-D-arabino-heptonate 7-phosphate <=> 3-Dehydroquinate + Orthophosphate (R03083, EC 4.2.3.4). Catalysed by 3-dehydroquinate synthase: aroB (FHG64_00150).
Step 3: 3-Dehydroquinate => 3-Dehydroshikimate. 3-Dehydroquinate <=> 3-Dehydroshikimate + H2O (R03084, EC 4.2.1.10). Catalysed by 3-dehydroquinate dehydratase II: aroQ (FHG64_02215).
Step 4: 3-Dehydroshikimate => Shikimate. Reaction R02413. No gene is listed for this step.
Step 5: Shikimate => Shikimate 3-phosphate. ATP + Shikimate <=> ADP + Shikimate 3-phosphate (R02412, EC 2.7.1.71). Catalysed by shikimate kinase: FHG64_14180.
Step 6: Shikimate 3-phosphate => 5-O-(1-Carboxyvinyl)-3-phosphoshikimate. Phosphoenolpyruvate + Shikimate 3-phosphate <=> Orthophosphate + 5-O-(1-Carboxyvinyl)-3-phosphoshikimate (R03460, EC 2.5.1.19). Catalysed by 3-phosphoshikimate 1-carboxyvinyltransferase: aroA (FHG64_05425).
Step 7: 5-O-(1-Carboxyvinyl)-3-phosphoshikimate => Chorismate. 5-O-(1-Carboxyvinyl)-3-phosphoshikimate <=> Chorismate + Orthophosphate (R01714, EC 4.2.3.5). Catalysed by chorismate synthase: aroC (FHG64_01155).

[Phenylalanine biosynthesis, chorismate => phenylpyruvate => phenylalanine (module M00024, partly present)]
Step 1: Chorismate <=> Prephenate (R01715, EC 5.4.99.5). Catalysed by chorismate mutase: FHG64_05460.
Step 2: Prephenate => Phenylpyruvate. Prephenate <=> Phenylpyruvate + H2O + CO2 (R01373, EC 4.2.1.51). Catalysed by prephenate dehydratase: FHG64_05475.
Step 3: Phenylpyruvate => L-Phenylalanine. L-Phenylalanine + 2-Oxoglutarate <=> Phenylpyruvate + L-Glutamate (R00694, EC 2.6.1.1, 2.6.1.9). Catalysed by aspartate aminotransferase: FHG64_13470, FHG64_13850; histidinol-phosphate aminotransferase: hisC.

[Tyrosine biosynthesis, chorismate => HPP => tyrosine (module M00025, partly present)]
Step 1: Chorismate => Prephenate. Reaction R01715 (FHG64_05460), as in step 1 of module M00024.
Step 2: Prephenate => 3-(4-Hydroxyphenyl)pyruvate. Prephenate + NAD+ <=> 3-(4-Hydroxyphenyl)pyruvate + CO2 + NADH + H+ (R01728, EC 1.3.1.12). Catalysed by prephenate dehydrogenase: FHG64_05465.
Step 3: 3-(4-Hydroxyphenyl)pyruvate => L-Tyrosine. L-Tyrosine + 2-Oxoglutarate <=> 3-(4-Hydroxyphenyl)pyruvate + L-Glutamate (R00734, EC 2.6.1.1, 2.6.1.9). Catalysed by aspartate aminotransferase: FHG64_13470, FHG64_13850; histidinol-phosphate aminotransferase: hisC.

[Isoleucine biosynthesis, pyruvate => 2-oxobutanoate (module M00535, partly present)]
Step 1: Pyruvate => (R)-2-Methylmalate. Reaction R07399. No gene is listed for this step.
Step 2: (R)-2-Methylmalate => 2-Methylmaleate. (R)-2-Methylmalate <=> 2-Methylmaleate + H2O (R03896, EC 4.2.1.35). Catalysed by 3-isopropylmalate/(R)-2-methylmalate dehydratase large subunit: leuC (FHG64_04350); 3-isopropylmalate/(R)-2-methylmalate dehydratase small subunit: leuD (FHG64_04355).
Step 3: 2-Methylmaleate => D-erythro-3-Methylmalate. 2-Methylmaleate + H2O <=> D-erythro-3-Methylmalate (R03898, EC 4.2.1.35). Catalysed by 3-isopropylmalate/(R)-2-methylmalate dehydratase large subunit: leuC; 3-isopropylmalate/(R)-2-methylmalate dehydratase small subunit: leuD.
Step 4: D-erythro-3-Methylmalate => 2-Oxobutanoate. 2-Oxobutanoate + CO2 + NADH + H+ <=> D-erythro-3-Methylmalate + NAD+ (R00994, EC 1.1.1.85). Catalysed by 3-isopropylmalate dehydrogenase: leuB (FHG64_04360).

[Serine biosynthesis, glycerate-3P => serine (module M00020, partly present)]
Step 1: 3-Phospho-D-glycerate <=> 3-Phosphonooxypyruvate. 3-Phospho-D-glycerate + NAD+ <=> 3-Phosphonooxypyruvate + NADH + H+ (R01513, EC 1.1.1.95). Catalysed by D-3-phosphoglycerate dehydrogenase / 2-oxoglutarate reductase: serA (FHG64_03690), FHG64_08100, FHG64_18885.
Step 2: 3-Phosphonooxypyruvate <=> O-Phospho-L-serine. O-Phospho-L-serine + 2-Oxoglutarate <=> 3-Phosphonooxypyruvate + L-Glutamate (R04173, EC 2.6.1.52). Catalysed by phosphoserine aminotransferase: serC (FHG64_18890).
Step 3: O-Phospho-L-serine => L-Serine. Reaction R00582. No gene is listed for this step.

[Formaldehyde assimilation, ribulose monophosphate pathway (module M00345, partly present)]
Step 1: D-Ribulose 5-phosphate + Formaldehyde <=> D-arabino-Hex-3-ulose 6-phosphate. Reaction R05338. No gene is listed for this step.
Step 2: D-arabino-Hex-3-ulose 6-phosphate <=> D-Fructose 6-phosphate. Reaction R05339. No gene is listed for this step.
Step 3: D-Fructose 6-phosphate <=> D-Fructose 1,6-bisphosphate. ATP + D-Fructose 6-phosphate <=> ADP + D-Fructose 1,6-bisphosphate (R00756, EC 2.7.1.11). Catalysed by 6-phosphofructokinase 1: pfkA (FHG64_01090), pfkA (FHG64_04495), FHG64_12940; 6-phosphofructokinase 2: FHG64_11625.
Step 4: D-Fructose 1,6-bisphosphate <=> D-Glyceraldehyde 3-phosphate. D-Fructose 1,6-bisphosphate <=> Glycerone phosphate + D-Glyceraldehyde 3-phosphate (R01068, EC 4.1.2.13). Catalysed by fructose-bisphosphate aldolase, class II: fbaA (FHG64_13435); fructose-bisphosphate aldolase, class I: FHG64_12930, FHG64_15690.

[Further reactions]
* L-Threonine => 2-Oxobutanoate. L-Threonine <=> 2-Oxobutanoate + Ammonia (R00996, EC 4.3.1.19). Catalysed by threonine dehydratase: ilvA (FHG64_04365).
* L-Methionine => S-Adenosyl-L-methionine. Orthophosphate + Diphosphate + S-Adenosyl-L-methionine <=> ATP + L-Methionine + H2O (R00177, EC 2.5.1.6). Catalysed by S-adenosylmethionine synthetase: FHG64_05545.
* N-Acetylornithine => L-Ornithine. N-Acetylornithine + H2O <=> Acetate + L-Ornithine (R00669, EC 3.5.1.16). Catalysed by acetylornithine deacetylase: FHG64_04395.
* L-Arogenate => L-Phenylalanine. L-Arogenate <=> L-Phenylalanine + H2O + CO2 (R00691, EC 4.2.1.51). Catalysed by prephenate dehydratase: FHG64_05475.
* L-Serine => O-Acetyl-L-serine. L-Serine + Acetyl-CoA <=> O-Acetyl-L-serine + CoA (R00586, EC 2.3.1.30). Catalysed by serine O-acetyltransferase: FHG64_00360.
* L-Serine + L-Homocysteine => L-Cystathionine. L-Serine + L-Homocysteine <=> L-Cystathionine + H2O (R01290, EC 4.2.1.22). Catalysed by cystathionine beta-synthase: FHG64_01900, FHG64_15305.
* D-Ribose 5-phosphate => 5-Phospho-alpha-D-ribose 1-diphosphate. ATP + D-Ribose 5-phosphate <=> AMP + 5-Phospho-alpha-D-ribose 1-diphosphate (R01049, EC 2.7.6.1). Catalysed by ribose-phosphate pyrophosphokinase: FHG64_08155.
* Pyruvate => Oxaloacetate. ATP + Pyruvate + HCO3- <=> ADP + Orthophosphate + Oxaloacetate (R00344, EC 6.4.1.1). Catalysed by pyruvate carboxylase: FHG64_13950; pyruvate carboxylase subunit A: accC (FHG64_18240).
* 3-Methyl-2-oxobutanoic acid => alpha-Isopropylmalate. alpha-Isopropylmalate + CoA <=> Acetyl-CoA + 3-Methyl-2-oxobutanoic acid + H2O (R01213, EC 2.3.3.13). Catalysed by 2-isopropylmalate synthase: FHG64_04345.
* alpha-Isopropylmalate => (2R,3S)-3-Isopropylmalate. (2R,3S)-3-Isopropylmalate <=> alpha-Isopropylmalate (R10170, EC 4.2.1.33). Catalysed by 3-isopropylmalate/(R)-2-methylmalate dehydratase large subunit: leuC; 3-isopropylmalate/(R)-2-methylmalate dehydratase small subunit: leuD.
* (2R,3S)-3-Isopropylmalate => 4-Methyl-2-oxopentanoate. (2R,3S)-3-Isopropylmalate + NAD+ <=> 4-Methyl-2-oxopentanoate + CO2 + NADH + H+ (R10052, EC 1.1.1.85). Catalysed by 3-isopropylmalate dehydrogenase: leuB.
* L-Aspartate <=> Oxaloacetate. L-Aspartate + 2-Oxoglutarate <=> Oxaloacetate + L-Glutamate (R00355, EC 2.6.1.1). Catalysed by aspartate aminotransferase: FHG64_13470, FHG64_13850.
* L-Aspartate => L-Asparagine. ATP + L-Aspartate + L-Glutamine + H2O <=> AMP + Diphosphate + L-Asparagine + L-Glutamate (R00578, EC 6.3.5.4). Catalysed by asparagine synthase (glutamine-hydrolysing): FHG64_06800, asnB (FHG64_14665).
* L-Glutamate => L-Glutamine. ATP + L-Glutamate + Ammonia <=> ADP + Orthophosphate + L-Glutamine (R00253, EC 6.3.1.2). Catalysed by glutamine synthetase: FHG64_05000.
* L-Glutamine => L-Glutamate. 2 L-Glutamate + NADP+ <=> L-Glutamine + 2-Oxoglutarate + NADPH + H+ (R00114, EC 1.4.1.13). Catalysed by glutamate synthase (NADPH) large chain: gltB (FHG64_07415); glutamate synthase (NADPH) small chain: FHG64_07420.
* L-Threonine <=> Glycine. L-Threonine <=> Glycine + Acetaldehyde (R00751, EC 4.1.2.48). Catalysed by threonine aldolase: FHG64_01915.
* Glycine <=> L-Serine. 5,10-Methylenetetrahydrofolate + Glycine + H2O <=> Tetrahydrofolate + L-Serine (R00945, EC 2.1.2.1). Catalysed by glycine hydroxymethyltransferase: FHG64_16505.
* L-Serine => Pyruvate. L-Serine <=> Pyruvate + Ammonia (R00220, EC 4.3.1.17, 4.3.1.19). Catalysed by L-serine dehydratase: FHG64_04310; threonine dehydratase: ilvA.
* (S)-1-Pyrroline-5-carboxylate => L-Proline. L-Proline + NAD+ <=> (S)-1-Pyrroline-5-carboxylate + NADH + H+ (R01248, EC 1.5.1.2). Catalysed by pyrroline-5-carboxylate reductase: FHG64_03775, proC.
* L-Phenylalanine => L-Tyrosine. Tetrahydrobiopterin + L-Phenylalanine + Oxygen <=> Dihydrobiopterin + L-Tyrosine + H2O (R01795, EC 1.14.16.1). Catalysed by phenylalanine-4-hydroxylase: FHG64_16200.
* L-Histidinol => L-Histidine. L-Histidinol + 2 NAD+ + H2O <=> L-Histidine + 2 NADH + 2 H+ (R01158, EC 1.1.1.23). Catalysed by histidinol dehydrogenase: hisD.
* L-Leucine <=> 4-Methyl-2-oxopentanoate. L-Leucine + 2-Oxoglutarate <=> 4-Methyl-2-oxopentanoate + L-Glutamate (R01090, EC 2.6.1.42). Catalysed by branched-chain amino acid aminotransferase: FHG64_04860, FHG64_18755.

[Modules complete in this genome]
* Lysine biosynthesis, DAP aminotransferase pathway, aspartate => lysine (M00527)
* Tryptophan biosynthesis, chorismate => tryptophan (M00023)
* Histidine biosynthesis, PRPP => histidine (M00026)
* Citrate cycle, first carbon oxidation, oxaloacetate => 2-oxoglutarate (M00010)
* PRPP biosynthesis, ribose-5P => PRPP (M00005)
* Pentose phosphate pathway, non-oxidative phase, fructose-6P => ribose-5P (M00007)
* Proline biosynthesis, glutamate => proline (M00015)
* Threonine biosynthesis, aspartate => homoserine => threonine (M00018)
* Leucine biosynthesis, 2-oxoisovalerate => 2-oxoisocaproate (M00432)
